One subsystem of Generated from BioCyc Pathway/Genome Database (SystemsBioinformatics/pub-data), a genome-scale metabolic model of Pseudomonas putida KT2440: 5 reactions and 5 genes.

1. D-erythrose 4-phosphate:NAD+ oxidoreductase, EC 1.2.1.72
   D-erythrose 4-phosphate + H2O + NAD+ → 4-phospho-D-erythronate + NADH + 2 H+  (CCO-CYTOSOL)
   Genes: PP_4964
   Note: BIOCYC: ERYTH4PDEHYDROG-RXN

2. 4-phospho-D-erythronate:NAD+ 2-oxidoreductase, EC 1.1.1.290
   4-phospho-D-erythronate + NAD+ → (3R)-3-hydroxy-2-oxo-4 phosphooxybutanoate + NADH + H+  (CCO-CYTOSOL)
   Genes: PP_2117
   Note: BIOCYC: ERYTHRON4PDEHYDROG-RXN

3. 3-O-phospho-L-serine:2-oxoglutarate aminotransferase, EC 2.6.1.52
   (3R)-3-hydroxy-2-oxo-4 phosphooxybutanoate + L-glutamate → 4-phosphooxy-L-threonine + 2-oxoglutarate  (CCO-CYTOSOL)
   Genes: PP_1768
   Note: BIOCYC: PSERTRANSAMPYR-RXN

4. RXN-13179, EC 1.1.1.262
   4-phosphooxy-L-threonine + NAD+ → 3-amino-1-hydroxyacetone 1-phosphate + CO2 + NADH  (CCO-CYTOSOL)
   Genes: PP_0402
   Note: BIOCYC: RXN-13179

5. pyridoxine 5'-phosphate synthase, EC 2.6.99.2
   3-amino-1-hydroxyacetone 1-phosphate + 1-deoxy-D-xylulose 5-phosphate → pyridoxine 5'-phosphate + phosphate + 2 H2O + H+  (CCO-CYTOSOL)
   Genes: PP_1436
   Note: BIOCYC: PDXJ-RXN

Genes: PP_2117, PP_0402, PP_1768, PP_4964, PP_1436

Subsystem: PYRIDOXSYN-PWY, PWY0-845